matlab_r5 (LabFisUFV/lista-GEM): Exchange and demand reactions
Organism: an organism or community that the file does not name
152 reactions.

Boundary reactions, extracellular, leaves the system: (1->3)-beta-D-glucan; (R)-carnitine; (R)-lactate; (R)-mevalonate; (R)-pantothenate; (R,R)-2,3-butanediol; (S)-3-methyl-2-oxopentanoate; (S)-lactate; (S)-malate; 1-(sn-glycero-3-phospho)-1D-myo-inositol; 2'-deoxyadenosine; 2'-deoxyinosine; 2-isopropylmalate; 2-methylbutanal; 2-methylbutanol; 2-oxoglutarate; 2-phenylethanol; 3-methylbutanal; 4-aminobenzoate; 5-aminolevulinate; 5-formyltetrahydrofolic acid; 7,8-diaminononanoate; 8-amino-7-oxononanoate; 9H-xanthine; acetaldehyde; acetate; adenine; adenosine 3',5'-bismonophosphate; adenosine; allantoate; allantoin; trehalose; alpha-D-glucosamine 6-phosphate; biotin; carbon dioxide; choline; citrate; cytidine; cytosine; D-arabinose; D-fructose; D-galactose; D-galacturonate; D-glucitol; D-mannose; D-ribose; D-xylose; decanoate; dTTP; episterol; ergosterol; ethanol; ethanolamine; ethyl acetate; fecosterol; FMN; formate; gamma-aminobutyrate; glutathione disulfide; glutathione; glycerol; L-glycine; glycolaldehyde; glyoxylate; guanine; guanosine; hypoxanthine; indol-3-ylacetaldehyde; inosine; isoamyl acetate; isoamylol; isobutanol; isobutyl acetate; isobutyraldehyde; L-alanine; L-arabinitol; L-arabinose; L-arginine; L-asparagine; L-aspartate; L-cysteine; L-glucitol; L-glutamate; L-glutamine; L-histidine; L-homoserine; L-isoleucine; L-leucine; L-lysine; L-methionine; L-phenylalanine; L-proline; L-serine; L-sorbose; L-threonine; L-tryptophan; L-tyrosine; L-valine; lanosterol; maltose; myo-inositol; nicotinate; NMN; ornithine; oxaloacetate; palmitate; palmitoleate; pectin; phenylacetaldehyde; putrescine; pyridoxine; pyruvate; riboflavin; S-adenosyl-L-methionine; S-methyl-L-methionine; sn-glycero-3-phosphocholine; spermidine; spermine; stearate; succinate; sucrose; sulphite; taurine; TDP; thiamine; TMP; tryptophol; uracil; urea; uridine; xylitol; zymosterol; 14-demethyllanosterol; ergosta-5,7,22,24(28)-tetraen-3beta-ol; butyrate; hexanoate; oleate; raffinose; melibiose.

Boundary reactions, extracellular, both ways: ammonium; D-glucose; H+; iron(2+); oxygen; phosphate; potassium; sodium; sulphate; H2O.

Boundary reactions, cytoplasm, leaves the system: biomass.

Boundary reactions, cytoplasm, closed by default: lipid backbone; lipid chain.